One subsystem of salu_target_model_sco (kaist-sbml/gem), a genome-scale metabolic model of an organism or community that the file does not name: 188 reactions and 17 genes (part 1 of 2).

- H+ + Myristoyl-ACP (n-C14:0ACP) + Phosphate → acyl carrier protein + Tetradecanoyl-phosphate (n-C14:0) in the cytoplasm. acyl-(acyl carrier protein):phosphate acyltransferase (C14:0), no gene assigned.
- Tetradecanoyl-phosphate (n-C14:0) + Glycerol 3-phosphate → H+ + Phosphate + 1-tetradecanoyl-sn-glycerol 3-phosphate in the cytoplasm. acyl-phosphate:glycerol-3-phosphate acyltransferase (C14:0), no gene assigned.
- Myristoyl-ACP (n-C14:0ACP) + 1-tetradecanoyl-sn-glycerol 3-phosphate → 1,2-ditetradecanoyl-sn-glycerol 3-phosphate + acyl carrier protein in the cytoplasm. 1-tetradecanoyl-sn-glycerol 3-phosphate O-acyltransferase (n-C14:0) (EC 2.3.1.51), encoded by DC74_2700 or DC74_2607 or DC74_2018 or DC74_2251.
- 1,2-ditetradecanoyl-sn-glycerol 3-phosphate + CTP + H+ → Diphosphate + CDP-1,2-ditetradecanoylglycerol in the cytoplasm. CDP-diacylglycerol synthetase (n-C14:0) (EC 2.7.7.41), encoded by DC74_5745.
- Phosphatidylglycerol (ditetradecanoyl, n-C14:0) + CDP-1,2-ditetradecanoylglycerol → cardiolipin (tetratetradecanoyl, n-C14:0) + H+ + CMP in the cytoplasm. cardiolipin synthase II (n-C14:0), encoded by DC74_1676.
- 2 Phosphatidylglycerol (ditetradecanoyl, n-C14:0) ⇌ Glycerol + cardiolipin (tetratetradecanoyl, n-C14:0) in the cytoplasm. cardiolipin synthase (n-C14:0), encoded by SCO7081.
- 2 Phosphatidylglycerol (dipentadecanoyl, n-C15:0) ⇌ Glycerol + cardiolipin (tetrapentadecanoyl, n-C15:0) in the cytoplasm. cardiolipin synthase (n-C15:0), encoded by SCO7081.
- 2 Phosphatidylglycerol (dihexadecanoyl, n-C16:0) ⇌ cardiolipin (tetrahexadecanoyl, n-C16:0) + Glycerol in the cytoplasm. cardiolipin synthase (n-C16:0), encoded by SCO7081.
- 2 Phosphatidylglycerol (dihexadec-9-enoyl, n-C16:1) ⇌ cardiolipin (tetrahexadec-9-enoyl, n-C16:1) + Glycerol in the cytoplasm. cardiolipin synthase (n-C16:1), encoded by SCO7081.
- 2 Phosphatidylglycerol (diante-isopentadecanoyl, ante-iso-C15:0) ⇌ cardiolipin (ante-isotetrapentadecanoyl, ante-iso-C15:0) + Glycerol in the cytoplasm. cardiolipin synthase (ante-iso-C15:0), encoded by SCO7081.
- 2 Phosphatidylglycerol (diante-isoheptadecanoyl, ante-iso-C17:0) ⇌ cardiolipin (ante-isotetraheptadecanoyl, ante-iso-C17:0) + Glycerol in the cytoplasm. cardiolipin synthase (ante-iso-C17:0), encoded by SCO7081.
- 2 Phosphatidylglycerol (diisotetradecanoyl, iso-C14:0) ⇌ cardiolipin (isotetratetradecanoyl, iso-C14:0) + Glycerol in the cytoplasm. cardiolipin synthase (iso-C14:0), encoded by SCO7081.
- 2 Phosphatidylglycerol (diisopentadecanoyl, iso-C15:0) ⇌ cardiolipin (isotetrapentadecanoyl, iso-C15:0) + Glycerol in the cytoplasm. cardiolipin synthase (iso-C15:0), encoded by SCO7081.
- 2 Phosphatidylglycerol (diisohexadecanoyl, iso-C16:0) ⇌ cardiolipin (isotetrahexadecanoyl, iso-C16:0) + Glycerol in the cytoplasm. cardiolipin synthase (iso-C16:0), encoded by SCO7081.
- 2 Phosphatidylglycerol (diisoheptadecanoyl, iso-C17:0) ⇌ Glycerol + cardiolipin (isotetraheptadecanoyl, iso-C17:0) in the cytoplasm. cardiolipin synthase (iso-C17:0), encoded by SCO7081.
- CDP-1,2-ditetradecanoylglycerol + Glycerol 3-phosphate → CMP + Phosphatidylglycerophosphate (ditetradecanoyl, n-C14:0) + H+ in the cytoplasm. Phosphatidylglycerol synthase (n-C14:0), encoded by DC74_5838.
- myo-Inositol + CDP-1,2-ditetradecanoylglycerol → CMP + H+ + phosphatidylinositol (ditetradecanoyl, n-C14:0) in the cytoplasm. Phosphatidylinositol synthase (n-C14:0), encoded by DC74_1983.
- L-Serine + CDP-1,2-ditetradecanoylglycerol → H+ + phosphatidylserine (ditetradecanoyl, n-C14:0) + CMP in the cytoplasm. Phosphatidylserine syntase (n-C14:0), encoded by DC74_6481.
- phosphatidylserine (ditetradecanoyl, n-C14:0) + H+ → CO2 + phosphatidylethanolamine (ditetradecanoyl, n-C14:0) in the cytoplasm. Phosphatidylserine decarboxylase (n-C14:0), encoded by DC74_6482.
- H2O + 1,2-ditetradecanoyl-sn-glycerol 3-phosphate → Phosphate + 1,2-Diacyl-sn-glycerol (ditetradecanoyl, n-C14:0) in the cytoplasm. Phosphatidate phosphatase (n-C14:0), no gene assigned.
- Myristoyl-ACP (n-C14:0ACP) + 1,2-Diacyl-sn-glycerol (ditetradecanoyl, n-C14:0) → Triacylglycerol (tritetradecanoyl, n-C14:0) + acyl carrier protein in the cytoplasm. Triacylglycerol synthase (n-C14:0), no gene assigned.
- Tetradecanoyl-phosphate (n-C14:0) + H2O → tetradecanoate (n-C14:0) + Phosphate + 2 H+ in the cytoplasm. acylphosphatase (C14:0), encoded by DC74_5706.
- H+ + Phosphate + Pentadecanoyl-ACP (n-C15:0ACP) → Pentadecanoyl-phosphate (n-C15:0) + acyl carrier protein in the cytoplasm. acyl-(acyl carrier protein):phosphate acyltransferase (C15:0), no gene assigned.
- Glycerol 3-phosphate + Pentadecanoyl-phosphate (n-C15:0) → Phosphate + 1-pentadecanoyl-sn-glycerol 3-phosphate + H+ in the cytoplasm. acyl-phosphate:glycerol-3-phosphate acyltransferase (C15:0), no gene assigned.
- Pentadecanoyl-ACP (n-C15:0ACP) + 1-pentadecanoyl-sn-glycerol 3-phosphate → 1,2-dipentadecanoyl-sn-glycerol 3-phosphate + acyl carrier protein in the cytoplasm. 1-pentadecanoyl-sn-glycerol 3-phosphate O-acyltransferase (n-C15:0), encoded by DC74_2700 or DC74_2607 or DC74_2018 or DC74_2251.
- 1,2-dipentadecanoyl-sn-glycerol 3-phosphate + H+ + CTP → CDP-1,2-dipentadecanoylglycerol + Diphosphate in the cytoplasm. CDP-diacylglycerol synthetase (n-C15:0), encoded by DC74_5745.
- CDP-1,2-dipentadecanoylglycerol + Phosphatidylglycerol (dipentadecanoyl, n-C15:0) → CMP + H+ + cardiolipin (tetrapentadecanoyl, n-C15:0) in the cytoplasm. cardiolipin synthase II (n-C15:0), encoded by DC74_1676.
- Glycerol 3-phosphate + CDP-1,2-dipentadecanoylglycerol → CMP + Phosphatidylglycerophosphate (dipentadecanoyl, n-C15:0) + H+ in the cytoplasm. Phosphatidylglycerol synthase (n-C15:0), encoded by DC74_5838.
- CDP-1,2-dipentadecanoylglycerol + myo-Inositol → phosphatidylinositol (dipentadecanoyl, n-C15:0) + CMP + H+ in the cytoplasm. Phosphatidylinositol synthase (n-C15:0), encoded by DC74_1983.
- CDP-1,2-dipentadecanoylglycerol + L-Serine → CMP + H+ + phosphatidylserine (dipentadecanoyl, n-C15:0) in the cytoplasm. Phosphatidylserine syntase (n-C15:0), encoded by DC74_6481.
- H+ + phosphatidylserine (dipentadecanoyl, n-C15:0) → phosphatidylethanolamine (dipentadecanoyl, n-C15:0) + CO2 in the cytoplasm. Phosphatidylserine decarboxylase (n-C15:0), encoded by DC74_6482.
- 1,2-dipentadecanoyl-sn-glycerol 3-phosphate + H2O → Phosphate + 1,2-Diacyl-sn-glycerol (dipentadecanoyl, n-C15:0) in the cytoplasm. Phosphatidate phosphatase (n-C15:0), no gene assigned.
- Pentadecanoyl-ACP (n-C15:0ACP) + 1,2-Diacyl-sn-glycerol (dipentadecanoyl, n-C15:0) → Triacylglycerol (tripentadecanoyl, n-C15:0) + acyl carrier protein in the cytoplasm. Triacylglycerol synthase (n-C15:0), no gene assigned.
- H2O + Pentadecanoyl-phosphate (n-C15:0) → Phosphate + Pentadecanoate (n-C15:0) + 2 H+ in the cytoplasm. acylphosphatase (C15:0), encoded by DC74_5706.
- Palmitoyl-ACP (n-C16:0ACP) + Phosphate + H+ → acyl carrier protein + Hexadecanoyl-phosphate (n-C16:0) in the cytoplasm. acyl-(acyl carrier protein):phosphate acyltransferase (C16:0), no gene assigned.
- Hexadecanoyl-phosphate (n-C16:0) + Glycerol 3-phosphate → H+ + Phosphate + 1-hexadecanoyl-sn-glycerol 3-phosphate in the cytoplasm. acyl-phosphate:glycerol-3-phosphate acyltransferase (C16:0), no gene assigned.
- Palmitoyl-ACP (n-C16:0ACP) + 1-hexadecanoyl-sn-glycerol 3-phosphate → 1,2-dihexadecanoyl-sn-glycerol 3-phosphate + acyl carrier protein in the cytoplasm. 1-hexadecanoyl-sn-glycerol 3-phosphate O-acyltransferase (n-C16:0) (EC 2.3.1.51), encoded by DC74_2700 or DC74_2607 or DC74_2018 or DC74_2251.
- H+ + 1,2-dihexadecanoyl-sn-glycerol 3-phosphate + CTP → Diphosphate + CDP-1,2-dihexadecanoylglycerol in the cytoplasm. CDP-diacylglycerol synthetase (n-C16:0) (EC 2.7.7.41), encoded by DC74_5745.
- Phosphatidylglycerol (dihexadecanoyl, n-C16:0) + CDP-1,2-dihexadecanoylglycerol → cardiolipin (tetrahexadecanoyl, n-C16:0) + H+ + CMP in the cytoplasm. cardiolipin synthase II (n-C16:0), encoded by DC74_1676.
- Glycerol 3-phosphate + CDP-1,2-dihexadecanoylglycerol → CMP + Phosphatidylglycerophosphate (dihexadecanoyl, n-C16:0) + H+ in the cytoplasm. Phosphatidylglycerol synthase (n-C16:0) (EC 2.7.8.5), encoded by DC74_5838.
- CDP-1,2-dihexadecanoylglycerol + myo-Inositol → CMP + H+ + phosphatidylinositol (dihexadecanoyl, n-C16:0) in the cytoplasm. Phosphatidylinositol synthase (n-C16:0), encoded by DC74_1983.
- L-Serine + CDP-1,2-dihexadecanoylglycerol → H+ + phosphatidylserine (dihexadecanoyl, n-C16:0) + CMP in the cytoplasm. Phosphatidylserine syntase (n-C16:0) (EC 2.7.8.8), encoded by DC74_6481.
- phosphatidylserine (dihexadecanoyl, n-C16:0) + H+ → phosphatidylethanolamine (dihexadecanoyl, n-C16:0) + CO2 in the cytoplasm. Phosphatidylserine decarboxylase (n-C16:0) (EC 4.1.1.65), encoded by DC74_6482.
- H2O + 1,2-dihexadecanoyl-sn-glycerol 3-phosphate → 1,2-Diacyl-sn-glycerol (dihexadecanoyl, n-C16:0) + Phosphate in the cytoplasm. Phosphatidate phosphatase (n-C16:0) (EC 3.1.3.4), no gene assigned.
- Palmitoyl-ACP (n-C16:0ACP) + 1,2-Diacyl-sn-glycerol (dihexadecanoyl, n-C16:0) → Triacylglycerol (trihexadecanoyl, n-C16:0) + acyl carrier protein in the cytoplasm. Triacylglycerol synthase (n-C16:0), no gene assigned.
- H2O + Hexadecanoyl-phosphate (n-C16:0) → 2 H+ + Phosphate + Hexadecanoate (n-C16:0) in the cytoplasm. acylphosphatase (C16:0), encoded by DC74_5706.
- H+ + cis-hexadec-9-enoyl-[acyl-carrier protein] (n-C16:1) + Phosphate → Hexadecanoyl-phosphate (n-C16:1) + acyl carrier protein in the cytoplasm. acyl-(acyl carrier protein):phosphate acyltransferase (C16:1), no gene assigned.
- Hexadecanoyl-phosphate (n-C16:1) + Glycerol 3-phosphate → H+ + Phosphate + 1-hexadec-9-enoyl-sn-glycerol 3-phosphate in the cytoplasm. acyl-phosphate:glycerol-3-phosphate acyltransferase (C16:1), no gene assigned.
- 1-hexadec-9-enoyl-sn-glycerol 3-phosphate + cis-hexadec-9-enoyl-[acyl-carrier protein] (n-C16:1) → 1,2-dihexadec-9-enoyl-sn-glycerol 3-phosphate + acyl carrier protein in the cytoplasm. 1-hexadec-7-enoyl-sn-glycerol 3-phosphate O-acyltransferase (n-C16:1) (EC 2.3.1.51), encoded by DC74_2700 or DC74_2607 or DC74_2018 or DC74_2251.
- CTP + 1,2-dihexadec-9-enoyl-sn-glycerol 3-phosphate + H+ → Diphosphate + CDP-1,2-dihexadec-9-enoylglycerol in the cytoplasm. CDP-diacylglycerol synthetase (n-C16:1) (EC 2.7.7.41), encoded by DC74_5745.
- CDP-1,2-dihexadec-9-enoylglycerol + Phosphatidylglycerol (dihexadec-9-enoyl, n-C16:1) → CMP + H+ + cardiolipin (tetrahexadec-9-enoyl, n-C16:1) in the cytoplasm. cardiolipin synthase II (n-C16:1), encoded by DC74_1676.
- CDP-1,2-dihexadec-9-enoylglycerol + Glycerol 3-phosphate → Phosphatidylglycerophosphate (dihexadec-9-enoyl, n-C16:1) + H+ + CMP in the cytoplasm. Phosphatidylglycerol synthase (n-C16:1) (EC 2.7.8.5), encoded by DC74_5838.
- CDP-1,2-dihexadec-9-enoylglycerol + myo-Inositol → H+ + CMP + phosphatidylinositol (dihexadec-9enoyl, n-C16:1) in the cytoplasm. Phosphatidylinositol synthase (n-C16:1), encoded by DC74_1983.
- L-Serine + CDP-1,2-dihexadec-9-enoylglycerol → CMP + H+ + phosphatidylserine (dihexadec-9-enoyl, n-C16:1) in the cytoplasm. Phosphatidylserine syntase (n-C16:1) (EC 2.7.8.8), encoded by DC74_6481.
- phosphatidylserine (dihexadec-9-enoyl, n-C16:1) + H+ → phosphatidylethanolamine (dihexadec-9enoyl, n-C16:1) + CO2 in the cytoplasm. Phosphatidylserine decarboxylase (n-C16:1) (EC 4.1.1.65), encoded by DC74_6482.
- 1,2-dihexadec-9-enoyl-sn-glycerol 3-phosphate + H2O → 1,2-Diacyl-sn-glycerol (dihexadec-9-enoyl, n-C16:1) + Phosphate in the cytoplasm. Phosphatidate phosphatase (n-C16:1), no gene assigned.
- 1,2-Diacyl-sn-glycerol (dihexadec-9-enoyl, n-C16:1) + cis-hexadec-9-enoyl-[acyl-carrier protein] (n-C16:1) → acyl carrier protein + Triacylglycerol (trihexadec-9-enoyl, n-C16:1) in the cytoplasm. Triacylglycerol synthase (n-C16:1), no gene assigned.
- Hexadecanoyl-phosphate (n-C16:1) + H2O → 2 H+ + Phosphate + Hexadecenoate (n-C16:1) in the cytoplasm. acylphosphatase (C16:1), encoded by DC74_5706.
- H+ + Phosphate + Ante-isopentadecanoyl-ACP (ante-iso-C15:0ACP) → acyl carrier protein + Ante-isopentadecanoyl-phosphate (ante-iso-C15:0) in the cytoplasm. acyl-(acyl carrier protein):phosphate acyltransferase (ante-iso-C15:0), no gene assigned.
- Ante-isopentadecanoyl-phosphate (ante-iso-C15:0) + Glycerol 3-phosphate → 1-ante-isopentadecanoyl-sn-glycerol 3-phosphate + H+ + Phosphate in the cytoplasm. acyl-phosphate:glycerol-3-phosphate acyltransferase (ante-iso-C15:0), no gene assigned.
- Ante-isopentadecanoyl-ACP (ante-iso-C15:0ACP) + 1-ante-isopentadecanoyl-sn-glycerol 3-phosphate → 1,2-diante-isopentadecanoyl-sn-glycerol 3-phosphate + acyl carrier protein in the cytoplasm. 1-pentadecanoyl-sn-glycerol 3-phosphate O-acyltransferase (ante-iso-C15:0), encoded by DC74_2700 or DC74_2607 or DC74_2018 or DC74_2251.
- CTP + 1,2-diante-isopentadecanoyl-sn-glycerol 3-phosphate + H+ → Diphosphate + CDP-1,2-diante-isopentadecanoylglycerol in the cytoplasm. CDP-diacylglycerol synthetase (ante-iso-C15:0), encoded by DC74_5745.
- CDP-1,2-diante-isopentadecanoylglycerol + Phosphatidylglycerol (diante-isopentadecanoyl, ante-iso-C15:0) → H+ + cardiolipin (ante-isotetrapentadecanoyl, ante-iso-C15:0) + CMP in the cytoplasm. cardiolipin synthase II (ante-iso-C15:0), encoded by DC74_1676.
- Glycerol 3-phosphate + CDP-1,2-diante-isopentadecanoylglycerol → CMP + Phosphatidylglycerophosphate (diante-isopentadecanoyl, ante-iso-C15:0) + H+ in the cytoplasm. Phosphatidylglycerol synthase (ante-iso-C15:0), encoded by DC74_5838.
- myo-Inositol + CDP-1,2-diante-isopentadecanoylglycerol → phosphatidylinositol (diante-isopentadecanoyl, ante-iso-C15:0) + H+ + CMP in the cytoplasm. Phosphatidylinositol synthase (ante-iso-C15:0), encoded by DC74_1983.
- L-Serine + CDP-1,2-diante-isopentadecanoylglycerol → phosphatidylserine (diante-isopentadecanoyl, ante-iso-C15:0) + CMP + H+ in the cytoplasm. Phosphatidylserine syntase (ante-iso-C15:0), encoded by DC74_6481.
- phosphatidylserine (diante-isopentadecanoyl, ante-iso-C15:0) + H+ → phosphatidylethanolamine (diante-isopentadecanoyl, ante-iso-C15:0) + CO2 in the cytoplasm. Phosphatidylserine decarboxylase (ante-iso-C15:0), encoded by DC74_6482.
- H2O + 1,2-diante-isopentadecanoyl-sn-glycerol 3-phosphate → Phosphate + 1,2-Diacyl-sn-glycerol (diante-isopentadecanoyl, ante-iso-C15:0) in the cytoplasm. Phosphatidate phosphatase (ante-iso-C15:0), no gene assigned.
- Ante-isopentadecanoyl-ACP (ante-iso-C15:0ACP) + 1,2-Diacyl-sn-glycerol (diante-isopentadecanoyl, ante-iso-C15:0) → Triacylglycerol (triante-isopentadecanoyl, ante-iso-C15:0) + acyl carrier protein in the cytoplasm. Triacylglycerol synthase (ante-iso-C15:0), no gene assigned.
- H2O + Ante-isopentadecanoyl-phosphate (ante-iso-C15:0) → Ante-isopentadecanoate (ante-iso-C15:0) + Phosphate + 2 H+ in the cytoplasm. acylphosphatase (ante-iso-C15:0), encoded by DC74_5706.
- H+ + Ante-isoheptadecanoyl-ACP (ante-iso-C17:0ACP) + Phosphate → Ante-isoheptadecanoyl-phosphate (ante-iso-C17:0) + acyl carrier protein in the cytoplasm. acyl-(acyl carrier protein):phosphate acyltransferase (ante-iso-C17:0), no gene assigned.
- Ante-isoheptadecanoyl-phosphate (ante-iso-C17:0) + Glycerol 3-phosphate → H+ + Phosphate + 1-ante-isoheptadecanoyl-sn-glycerol 3-phosphate in the cytoplasm. acyl-phosphate:glycerol-3-phosphate acyltransferase (ante-iso-C17:0), no gene assigned.
- Ante-isoheptadecanoyl-ACP (ante-iso-C17:0ACP) + 1-ante-isoheptadecanoyl-sn-glycerol 3-phosphate → 1,2-diante-isoheptadecanoyl-sn-glycerol 3-phosphate + acyl carrier protein in the cytoplasm. 1-heptadecanoyl-sn-glycerol 3-phosphate O-acyltransferase (ante-iso-C17:0), encoded by DC74_2700 or DC74_2607 or DC74_2018 or DC74_2251.
- CTP + H+ + 1,2-diante-isoheptadecanoyl-sn-glycerol 3-phosphate → Diphosphate + CDP-1,2-diante-isoheptadecanoylglycerol in the cytoplasm. CDP-diacylglycerol synthetase (ante-iso-C17:0), encoded by DC74_5745.
- Phosphatidylglycerol (diante-isoheptadecanoyl, ante-iso-C17:0) + CDP-1,2-diante-isoheptadecanoylglycerol → CMP + cardiolipin (ante-isotetraheptadecanoyl, ante-iso-C17:0) + H+ in the cytoplasm. cardiolipin synthase II (ante-iso-C17:0), encoded by DC74_1676.
- CDP-1,2-diante-isoheptadecanoylglycerol + Glycerol 3-phosphate → CMP + Phosphatidylglycerophosphate (diante-isoheptadecanoyl, ante-iso-C17:0) + H+ in the cytoplasm. Phosphatidylglycerol synthase (ante-iso-C17:0), encoded by DC74_5838.
- CDP-1,2-diante-isoheptadecanoylglycerol + myo-Inositol → CMP + phosphatidylinositol (diante-isoheptadecanoyl, ante-iso-C17:0) + H+ in the cytoplasm. Phosphatidylinositol synthase (ante-iso-C17:0), encoded by DC74_1983.
- L-Serine + CDP-1,2-diante-isoheptadecanoylglycerol → CMP + H+ + phosphatidylserine (diante-isoheptadecanoyl, ante-iso-C17:0) in the cytoplasm. Phosphatidylserine syntase (ante-iso-C17:0), encoded by DC74_6481.
- phosphatidylserine (diante-isoheptadecanoyl, ante-iso-C17:0) + H+ → phosphatidylethanolamine (diante-isoheptadecanoyl, ante-iso-C17:0) + CO2 in the cytoplasm. Phosphatidylserine decarboxylase (ante-iso-C17:0), encoded by DC74_6482.
- 1,2-diante-isoheptadecanoyl-sn-glycerol 3-phosphate + H2O → Phosphate + 1,2-Diacyl-sn-glycerol (diante-isoheptadecanoyl, ante-iso-C17:0) in the cytoplasm. Phosphatidate phosphatase (ante-iso-C17:0), no gene assigned.
- Ante-isoheptadecanoyl-ACP (ante-iso-C17:0ACP) + 1,2-Diacyl-sn-glycerol (diante-isoheptadecanoyl, ante-iso-C17:0) → acyl carrier protein + Triacylglycerol (triante-isoheptadecanoyl, ante-iso-C17:0) in the cytoplasm. Triacylglycerol synthase (ante-iso-C17:0), no gene assigned.
- Ante-isoheptadecanoyl-phosphate (ante-iso-C17:0) + H2O → Ante-isoheptadecanoate (ante-iso-C17:0) + Phosphate + 2 H+ in the cytoplasm. acylphosphatase (ante-iso-C17:0), encoded by DC74_5706.
- H+ + Phosphate + Isomyristoyl-ACP (iso-C14:0ACP) → acyl carrier protein + Isotetradecanoyl-phosphate (iso-C14:0) in the cytoplasm. acyl-(acyl carrier protein):phosphate acyltransferase (iso-C14:0), no gene assigned.
- Glycerol 3-phosphate + Isotetradecanoyl-phosphate (iso-C14:0) → H+ + 1-isotetradecanoyl-sn-glycerol 3-phosphate + Phosphate in the cytoplasm. acyl-phosphate:glycerol-3-phosphate acyltransferase (iso-C14:0), no gene assigned.
- 1-isotetradecanoyl-sn-glycerol 3-phosphate + Isomyristoyl-ACP (iso-C14:0ACP) → 1,2-diisotetradecanoyl-sn-glycerol 3-phosphate + acyl carrier protein in the cytoplasm. 1-tetradecanoyl-sn-glycerol 3-phosphate O-acyltransferase (iso-C14:0), encoded by DC74_2700 or DC74_2607 or DC74_2018 or DC74_2251.
- H+ + 1,2-diisotetradecanoyl-sn-glycerol 3-phosphate + CTP → CDP-1,2-diisotetradecanoylglycerol + Diphosphate in the cytoplasm. CDP-diacylglycerol synthetase (iso-C14:0), encoded by DC74_5745.
- CDP-1,2-diisotetradecanoylglycerol + Phosphatidylglycerol (diisotetradecanoyl, iso-C14:0) → CMP + H+ + cardiolipin (isotetratetradecanoyl, iso-C14:0) in the cytoplasm. cardiolipin synthase II (iso-C14:0), encoded by DC74_1676.
- Glycerol 3-phosphate + CDP-1,2-diisotetradecanoylglycerol → CMP + Phosphatidylglycerophosphate (diisotetradecanoyl, iso-C14:0) + H+ in the cytoplasm. Phosphatidylglycerol synthase (iso-C14:0), encoded by DC74_5838.
- CDP-1,2-diisotetradecanoylglycerol + myo-Inositol → CMP + H+ + phosphatidylinositol (diisotetradecanoyl, iso-C14:0) in the cytoplasm. Phosphatidylinositol synthase (iso-C14:0), encoded by DC74_1983.
- CDP-1,2-diisotetradecanoylglycerol + L-Serine → CMP + phosphatidylserine (diisotetradecanoyl, iso-C14:0) + H+ in the cytoplasm. Phosphatidylserine syntase (iso-C14:0), encoded by DC74_6481.
- phosphatidylserine (diisotetradecanoyl, iso-C14:0) + H+ → phosphatidylethanolamine (diisotetradecanoyl, iso-C14:0) + CO2 in the cytoplasm. Phosphatidylserine decarboxylase (iso-C14:0), encoded by DC74_6482.
- 1,2-diisotetradecanoyl-sn-glycerol 3-phosphate + H2O → Phosphate + 1,2-Diacyl-sn-glycerol (diisotetradecanoyl, iso-C14:0) in the cytoplasm. Phosphatidate phosphatase (iso-C14:0), no gene assigned.
- 1,2-Diacyl-sn-glycerol (diisotetradecanoyl, iso-C14:0) + Isomyristoyl-ACP (iso-C14:0ACP) → Triacylglycerol (triisotetradecanoyl, iso-C14:0) + acyl carrier protein in the cytoplasm. Triacylglycerol synthase (iso-C14:0), no gene assigned.
- Isotetradecanoyl-phosphate (iso-C14:0) + H2O → Isotetradecanoate (iso-C14:0) + Phosphate + 2 H+ in the cytoplasm. acylphosphatase (iso-C14:0), encoded by DC74_5706.

Subsystem: Glycerophospholipid Metabolism